AGORA 1.03 Bacteroides sp. 2_1_22: Citric acid cycle
Organism: Bacteroides sp. 2_1_22
18 reactions and 18 genes.

1. Aconitase (ACONT), EC 4.2.1.3
   Citrate ⇌ Isocitrate  (cytosol)
   Genes: 469588.3.peg.1548

2. aconitase (half-reaction B, Isocitrate hydro-lyase) (ACONTb), EC 4.2.1.3
   cis-Aconitate + H2O ⇌ Isocitrate  (cytosol)
   Genes: 469588.3.peg.1548

3. Isocitrate Dehydrogenase (NADP) (ICDHy)
   Isocitrate + NADP+ → 2-Oxoglutarate + CO2 + NADPH  (cytosol)
   Genes: 469588.3.peg.1549

4. 2-oxoglutarate synthase (rev) (OOR2r)
   CO2 + Reduced ferredoxin + Succinyl-CoA ⇌ 2-Oxoglutarate + CoA + Oxidized ferredoxin + H+  (cytosol)
   Genes: (469588.3.peg.2664 and 469588.3.peg.2665 and 469588.3.peg.2667) or (469588.3.peg.737 and 469588.3.peg.738)

5. aconitase (half-reaction A, Citrate hydro-lyase) (ACONTa), EC 4.2.1.3
   Citrate ⇌ cis-Aconitate + H2O  (cytosol)
   Genes: 469588.3.peg.1548

6. Oxaloacetate synthase, reversible (OAASr)
   Citrate + CoA + H+ ⇌ Acetyl-CoA + H2O + Oxaloacetate  (cytosol)
   Genes: 469588.3.peg.1550

7. Malate Dehydrogenase (MDH), EC 1.1.1.299, 1.1.1.37
   (S)-malate(2-) + NAD+ ⇌ H+ + NADH + Oxaloacetate  (cytosol)
   Genes: 469588.3.peg.3128 or 469588.3.peg.4114

8. phosphoenolpyruvate carboxykinase (PPCKr)
   ATP + Oxaloacetate ⇌ ADP + CO2 + Phosphoenolpyruvate  (cytosol)
   Genes: 469588.3.peg.830

9. pyruvate carboxylase (PC), EC 6.4.1.1
   ATP + Bicarbonate + pyruvate → ADP + H+ + Oxaloacetate + phosphate  (cytosol)
   Genes: 469588.3.peg.612

10. succinate dehyrdogenase (SUCD4)
   FADH2 + Ubiquinone-8 ⇌ FAD + Ubiquinol-8  (cytosol)
   Genes: 469588.3.peg.634 and 469588.3.peg.635

11. fumarate reductase (FRD2)
   Fumarate + Menaquinol 8 → Menaquinone 8 + Succinate  (cytosol)
   Genes: 469588.3.peg.634 and 469588.3.peg.635

12. succinate dehydrogenase (irreversible) (menaquinone8) (SUCDimq)
   Menaquinone 8 + Succinate → Fumarate + Menaquinol 8  (cytosol)
   Genes: 469588.3.peg.634 and 469588.3.peg.635 and 469588.3.peg.636

13. fumarate reductase (FRD3), EC 1.3.99.1
   2-Demethylmenaquinol 8 + Fumarate → 2-Demethylmenaquinone 8 + Succinate  (cytosol)
   Genes: 469588.3.peg.634 and 469588.3.peg.635

14. succinate dehydrogenase (SUCD1), EC 1.3.5.1
   FAD + Succinate ⇌ FADH2 + Fumarate  (cytosol)
   Genes: 469588.3.peg.634 and 469588.3.peg.635

15. fumarate reductase (FRD7)
   Fumarate + Ubiquinol-8 → Ubiquinone-8 + Succinate  (cytosol)

16. succinate dehydrogenase (irreversible) (SUCDi)
   Ubiquinone-8 + Succinate → Fumarate + Ubiquinol-8  (cytosol)
   Genes: 469588.3.peg.634 and 469588.3.peg.635

17. Fumarase (FUM), EC 4.2.1.2
   Fumarate + H2O ⇌ (S)-malate(2-)  (cytosol)
   Genes: 469588.3.peg.1335

18. succinyl-CoA synthetase (ADP-forming) (SUCOAS), EC 6.2.1.5
   ATP + CoA + Succinate ⇌ ADP + phosphate + Succinyl-CoA  (cytosol)
   Genes: 469588.3.peg.2075 and 469588.3.peg.2076